Organism: Homo sapiens
Category: Metabolite Pathway / Metabolic

Summary:
A triglyceride (TG, triacylglycerol, TAG, or triacylglyceride) is an ester derived from glycerol and three fatty acids. Triglycerides are the main constituents of body fat in humans and other animals, as well as vegetable fat. They are also present in the blood to enable the bidirectional transference of adipose fat and blood glucose from the liver, and are a major component of human skin oils. (Wikipedia) De novo biosynthesis of triglycerides is also known as the phosphatidic acid pathway, and it is mainly associated with the liver and adipose tissue. All membrane-localized enzymes are coloured dark green in the image. First, dihydroxyacetone phosphate (or glycerone phosphate) from glycolysis is used by the cytosolic enzyme glycerol-3-phosphate dehydrogenase [NAD(+)] to synthesize sn-glycerol 3-phosphate. Second, the mitochondrial outer membrane enzyme glycerol-3-phosphate acyltransferase esterifies an acyl-group to the sn-1 position of sn-glycerol 3-phosphate to form 1-acyl-sn-glycerol 3-phosphate (lysophosphatidic acid or LPA). The next three steps are localized to the endoplasmic reticulum membrane. The enzyme 1-acyl-sn-glycerol-3-phosphate acyltransferase converts LPA into phosphatidic acid (1,2-diacyl-sn-glycerol 3-phosphate) by esterifying an acyl-group to the sn-2 position of the glycerol backbone. Next, magnesium-dependent phosphatidate phosphatase catalyzes the conversion of phosphatidic acid into diacylglycerol. Last, the enzyme diacylglycerol O-acyltransferase synthesizes triacylglycerol from diacylglycerol and a fatty acyl-CoA.

Reactions:
1. NADH + Dihydroxyacetone phosphate + Hydrogen Ion => NAD + Glycerol 3-phosphate; enzyme: Glycerol-3-phosphate dehydrogenase [NAD(+)], cytoplasmic (GPD1)
2. Stearoyl-CoA + Glycerol 3-phosphate => Coenzyme A + LPA(18:0/0:0); enzyme: Glycerol-3-phosphate acyltransferase 1, mitochondrial (GPAM)
3. LPA(18:0/0:0) + Pentadecanoyl-CoA => Coenzyme A + PA(18:0/15:0); enzyme: 1-acyl-sn-glycerol-3-phosphate acyltransferase alpha (AGPAT1)
4. Water + PA(18:0/15:0) => Phosphate + DG(18:0/15:0/0:0); enzyme: Phosphatidate phosphatase LPIN1 (LPIN1)
5. Stearoyl-CoA + DG(18:0/15:0/0:0) => Coenzyme A + TG(18:0/15:0/18:0); enzyme: Diacylglycerol O-acyltransferase 1 (DGAT1)

Linked pathways:
Glycolysis via Dihydroxyacetone phosphate

Proteins:
Glycerol-3-phosphate acyltransferase 1, mitochondrial (GPAM, Q9HCL2); Glycerol-3-phosphate dehydrogenase [NAD(+)], cytoplasmic (GPD1, P21695); 1-acyl-sn-glycerol-3-phosphate acyltransferase alpha (AGPAT1, Q99943); Diacylglycerol O-acyltransferase 1 (DGAT1, O75907); Phosphatidate phosphatase LPIN1 (LPIN1, Q14693)

Metabolites:
Coenzyme A; DG(18:0/15:0/0:0); Dihydroxyacetone phosphate; Glycerol 3-phosphate; Hydrogen Ion; LPA(18:0/0:0); NAD; NADH; PA(18:0/15:0); Pentadecanoyl-CoA; Phosphate; Stearoyl-CoA; TG(18:0/15:0/18:0); Water

References:
PMID 18238778, PMID 21873652, PMID 16214399, PMID 8944226, PMID 24549054, PMID 7772607, PMID 14702039, PMID 17974005

Pathway: De Novo Triacylglycerol Biosynthesis TG(18:0/15:0/18:0) (SMP0018263, PW019138)